# Tryptophan metabolism - Chlorobium phaeobacteroides DSM 266
KEGG pathway cph00380
Organism: Chlorobium phaeobacteroides DSM 266 (Prokaryotes > Bacteria > Chlorobiota > Chlorobium)
The steps and any description are KEGG's general ones. This genome's genes are matched to them by orthology.
Class: Metabolism > Amino acid metabolism

Reactions:
- 3-Hydroxyanthranilate => Cinnavalininate. 2 3-Hydroxyanthranilate + 4 Oxygen <=> Cinnavalininate + 2 Superoxide + 2 Hydrogen peroxide + 2 H+ (R02670, EC 1.11.1.21). Catalysed by catalase-peroxidase: Cpha266_0755.
- Indole-3-acetaldehyde => Indole-3-acetate. Indole-3-acetaldehyde + NAD+ + H2O <=> Indole-3-acetate + NADH + H+ (R02678, EC 1.2.1.3). Catalysed by aldehyde dehydrogenase (NAD+): Cpha266_2158.
- 2-Oxoadipate => Glutaryl-CoA. 2-Oxoadipate + CoA + NAD+ <=> Glutaryl-CoA + CO2 + NADH + H+ (R01933, EC 1.2.1.-). Catalysed by dihydrolipoyl dehydrogenase: Cpha266_0726, Cpha266_1632.
- 5-Hydroxyindoleacetaldehyde => 5-Hydroxyindoleacetate. 5-Hydroxyindoleacetaldehyde + NAD+ + H2O <=> 5-Hydroxyindoleacetate + H+ + NADH (R04903, EC 1.2.1.3). Catalysed by aldehyde dehydrogenase (NAD+): Cpha266_2158.
